A KEGG organism pathway
Organism: Azonexus hydrophilus (Prokaryotes > Bacteria > Betaproteobacteria > Azonexus)
The steps and any description are KEGG's general ones. This genome's genes are matched to them by orthology.

## Reaction sequence 1
1) Pyruvate => (S)-2-Acetolactate. (S)-2-Acetolactate + CO2 <=> 2 Pyruvate (R00226, EC 2.2.1.6). Catalysed by acetolactate synthase I/II/III large subunit: ilvB (AADV58_12005), ilvB (AADV58_13880); acetolactate synthase I/III small subunit: ilvN (AADV58_12010), ilvN (AADV58_13875).
2) (S)-2-Acetolactate <=> 3-Hydroxy-3-methyl-2-oxobutanoic acid (R05071, EC 1.1.1.86). Catalysed by ketol-acid reductoisomerase: ilvC (AADV58_13870).
3) 3-Hydroxy-3-methyl-2-oxobutanoic acid => (R)-2,3-Dihydroxy-3-methylbutanoate. (R)-2,3-Dihydroxy-3-methylbutanoate + NADP+ <=> 3-Hydroxy-3-methyl-2-oxobutanoic acid + NADPH + H+ (R04440, EC 1.1.1.86). Catalysed by ketol-acid reductoisomerase: ilvC.
- Alternative to steps 2-3: (S)-2-Acetolactate => (R)-2,3-Dihydroxy-3-methylbutanoate. (R)-2,3-Dihydroxy-3-methylbutanoate + NADP+ <=> (S)-2-Acetolactate + NADPH + H+ (R04439, EC 1.1.1.86). Catalysed by ketol-acid reductoisomerase: ilvC.
4) (R)-2,3-Dihydroxy-3-methylbutanoate => 3-Methyl-2-oxobutanoic acid. (R)-2,3-Dihydroxy-3-methylbutanoate <=> 3-Methyl-2-oxobutanoic acid + H2O (R04441, EC 4.2.1.9). Catalysed by dihydroxy-acid dehydratase: ilvD (AADV58_00030).
5) 3-Methyl-2-oxobutanoic acid <=> L-Valine. L-Valine + 2-Oxoglutarate <=> 3-Methyl-2-oxobutanoic acid + L-Glutamate (R01214, EC 2.6.1.42). Catalysed by branched-chain amino acid aminotransferase: AADV58_06095.
6) New starting compound: 2-Oxobutanoate => (S)-2-Aceto-2-hydroxybutanoate. Pyruvate + 2-Oxobutanoate <=> (S)-2-Aceto-2-hydroxybutanoate + CO2 (R08648, EC 2.2.1.6). Catalysed by acetolactate synthase I/II/III large subunit: ilvB; acetolactate synthase I/III small subunit: ilvN.
7) (S)-2-Aceto-2-hydroxybutanoate <=> (R)-3-Hydroxy-3-methyl-2-oxopentanoate (R05069, EC 1.1.1.86). Catalysed by ketol-acid reductoisomerase: ilvC.
8) (R)-3-Hydroxy-3-methyl-2-oxopentanoate => (R)-2,3-Dihydroxy-3-methylpentanoate. (R)-2,3-Dihydroxy-3-methylpentanoate + NADP+ <=> (R)-3-Hydroxy-3-methyl-2-oxopentanoate + NADPH + H+ (R05068, EC 1.1.1.86). Catalysed by ketol-acid reductoisomerase: ilvC.
9) (R)-2,3-Dihydroxy-3-methylpentanoate => (S)-3-Methyl-2-oxopentanoic acid. (R)-2,3-Dihydroxy-3-methylpentanoate <=> (S)-3-Methyl-2-oxopentanoic acid + H2O (R05070, EC 4.2.1.9). Catalysed by dihydroxy-acid dehydratase: ilvD.
10) (S)-3-Methyl-2-oxopentanoic acid <=> L-Isoleucine. L-Isoleucine + 2-Oxoglutarate <=> (S)-3-Methyl-2-oxopentanoic acid + L-Glutamate (R02199, EC 2.6.1.42). Catalysed by branched-chain amino acid aminotransferase: AADV58_06095.

## Reaction sequence 2
1) Oxaloacetate + Acetyl-CoA => Citrate. Citrate + CoA <=> Acetyl-CoA + H2O + Oxaloacetate (R00351, EC 2.3.3.1). Catalysed by citrate synthase: gltA (AADV58_11920).
2) Citrate => Isocitrate. Citrate <=> cis-Aconitate + H2O (R01325, EC 4.2.1.3). Catalysed by aconitate hydratase 2 / 2-methylisocitrate dehydratase: acnB (AADV58_08140). Then: Isocitrate <=> cis-Aconitate + H2O (R01900, EC 4.2.1.3). Catalysed by aconitate hydratase 2 / 2-methylisocitrate dehydratase: acnB. Alternatively: Citrate <=> Isocitrate (R01324, EC 4.2.1.3). Catalysed by aconitate hydratase 2 / 2-methylisocitrate dehydratase: acnB.
3) Isocitrate => 2-Oxoglutarate. Isocitrate + NADP+ <=> Oxalosuccinate + NADPH + H+ (R01899, EC 1.1.1.42). Catalysed by isocitrate dehydrogenase: icd (AADV58_14095), AADV58_14100. Then: Oxalosuccinate <=> 2-Oxoglutarate + CO2 (R00268, EC 1.1.1.42). Catalysed by isocitrate dehydrogenase: icd, AADV58_14100. Alternatively: Isocitrate + NADP+ <=> 2-Oxoglutarate + CO2 + NADPH + H+ (R00267, EC 1.1.1.42). Catalysed by isocitrate dehydrogenase: icd, AADV58_14100.

## Reaction sequence 3
1) L-Glutamate => N-Acetyl-L-glutamate. Acetyl-CoA + L-Glutamate <=> CoA + N-Acetyl-L-glutamate (R00259, EC 2.3.1.1). Catalysed by glutamate N-acetyltransferase / amino-acid N-acetyltransferase: argJ (AADV58_15620); amino-acid N-acetyltransferase: argA (AADV58_04875).
2) N-Acetyl-L-glutamate => N-Acetyl-L-glutamate 5-phosphate. ATP + N-Acetyl-L-glutamate <=> ADP + N-Acetyl-L-glutamate 5-phosphate (R02649, EC 2.7.2.8). Catalysed by acetylglutamate kinase: argB (AADV58_04540).
3) N-Acetyl-L-glutamate 5-phosphate => N-Acetyl-L-glutamate 5-semialdehyde. N-Acetyl-L-glutamate 5-semialdehyde + Orthophosphate + NADP+ <=> N-Acetyl-L-glutamate 5-phosphate + NADPH + H+ (R03443, EC 1.2.1.38). Catalysed by N-acetyl-gamma-glutamyl-phosphate reductase: argC (AADV58_09780).
4) N-Acetyl-L-glutamate 5-semialdehyde => N-Acetylornithine. N-Acetylornithine + 2-Oxoglutarate <=> N-Acetyl-L-glutamate 5-semialdehyde + L-Glutamate (R02283, EC 2.6.1.11). Catalysed by acetylornithine/N-succinyldiaminopimelate aminotransferase: AADV58_07065.
5) N-Acetylornithine => L-Ornithine. N-Acetylornithine + L-Glutamate <=> L-Ornithine + N-Acetyl-L-glutamate (R02282, EC 2.3.1.35). Catalysed by glutamate N-acetyltransferase / amino-acid N-acetyltransferase: argJ.

## Reaction sequence 4
1) 3-Methyl-2-oxobutanoic acid + Acetyl-CoA => alpha-Isopropylmalate. alpha-Isopropylmalate + CoA <=> Acetyl-CoA + 3-Methyl-2-oxobutanoic acid + H2O (R01213, EC 2.3.3.13). Catalysed by 2-isopropylmalate synthase: AADV58_13860, leuA (AADV58_15775).
2) alpha-Isopropylmalate => (2R,3S)-3-Isopropylmalate. alpha-Isopropylmalate <=> 2-Isopropylmaleate + H2O (R03968, EC 4.2.1.33). Catalysed by 3-isopropylmalate/(R)-2-methylmalate dehydratase large subunit: leuC (AADV58_05655); 3-isopropylmalate/(R)-2-methylmalate dehydratase small subunit: leuD (AADV58_05665). Then: (2R,3S)-3-Isopropylmalate <=> 2-Isopropylmaleate + H2O (R04001, EC 4.2.1.33). Catalysed by 3-isopropylmalate/(R)-2-methylmalate dehydratase large subunit: leuC; 3-isopropylmalate/(R)-2-methylmalate dehydratase small subunit: leuD.
3) (2R,3S)-3-Isopropylmalate => 4-Methyl-2-oxopentanoate. (2R,3S)-3-Isopropylmalate + NAD+ <=> (2S)-2-Isopropyl-3-oxosuccinate + NADH + H+ (R04426, EC 1.1.1.85). Catalysed by 3-isopropylmalate dehydrogenase: leuB (AADV58_05670). Then: 4-Methyl-2-oxopentanoate + CO2 <=> (2S)-2-Isopropyl-3-oxosuccinate (R01652). Non-enzymatic.

## Reaction sequence 5 (genes listed for only part of it)
1) Pyruvate => (R)-2-Methylmalate. Reaction R07399. No gene is listed for this step.
2) (R)-2-Methylmalate => 2-Methylmaleate. (R)-2-Methylmalate <=> 2-Methylmaleate + H2O (R03896, EC 4.2.1.35). Catalysed by 3-isopropylmalate/(R)-2-methylmalate dehydratase large subunit: leuC; 3-isopropylmalate/(R)-2-methylmalate dehydratase small subunit: leuD.
3) 2-Methylmaleate => D-erythro-3-Methylmalate. 2-Methylmaleate + H2O <=> D-erythro-3-Methylmalate (R03898, EC 4.2.1.35). Catalysed by 3-isopropylmalate/(R)-2-methylmalate dehydratase large subunit: leuC; 3-isopropylmalate/(R)-2-methylmalate dehydratase small subunit: leuD.
4) D-erythro-3-Methylmalate => 2-Oxobutanoate. 2-Oxobutanoate + CO2 + NADH + H+ <=> D-erythro-3-Methylmalate + NAD+ (R00994, EC 1.1.1.85). Catalysed by 3-isopropylmalate dehydrogenase: leuB.

## Further reactions
- L-Aspartate => 4-Phospho-L-aspartate. ATP + L-Aspartate <=> ADP + 4-Phospho-L-aspartate (R00480, EC 2.7.2.4). Catalysed by aspartate kinase: AADV58_08580.
- 4-Phospho-L-aspartate => L-Aspartate 4-semialdehyde. L-Aspartate 4-semialdehyde + Orthophosphate + NADP+ <=> 4-Phospho-L-aspartate + NADPH + H+ (R02291, EC 1.2.1.11). Catalysed by aspartate-semialdehyde dehydrogenase: asd (AADV58_05675).
- 2-Oxoglutarate <=> L-Glutamate. L-Alanine + 2-Oxoglutarate <=> Pyruvate + L-Glutamate (R00258, EC 2.6.1.2). Catalysed by alanine-synthesizing transaminase: AADV58_08680.
- 2-Oxoglutarate => Succinyl-CoA. 2-Oxoglutarate + CoA + NAD+ <=> Succinyl-CoA + CO2 + NADH + H+ (R08549, EC 1.2.1.105). Catalysed by 2-oxoglutarate dehydrogenase E1 component: AADV58_11915; dihydrolipoyl dehydrogenase: lpdA (AADV58_04080), lpdA (AADV58_11905); 2-oxoglutarate dehydrogenase E2 component (dihydrolipoamide succinyltransferase): odhB (AADV58_11910).
- 2-Oxoadipate => Glutaryl-CoA. 2-Oxoadipate + CoA + NAD+ <=> Glutaryl-CoA + CO2 + NADH + H+ (R01933, EC 1.2.1.-). Catalysed by dihydrolipoyl dehydrogenase: lpdA; 2-oxoglutarate dehydrogenase E2 component (dihydrolipoamide succinyltransferase): odhB.
- Pyruvate => Acetyl-CoA. Pyruvate + CoA + NAD+ <=> Acetyl-CoA + CO2 + NADH + H+ (R00209, EC 1.2.1.104). Catalysed by pyruvate dehydrogenase E1 component: aceE (AADV58_04090); dihydrolipoyl dehydrogenase: lpdA; pyruvate dehydrogenase E2 component (dihydrolipoyllysine-residue acetyltransferase): aceF (AADV58_04085).
- 3-Methyl-2-oxobutanoic acid => 2-Methylpropanoyl-CoA. 3-Methyl-2-oxobutanoic acid + CoA + NAD+ <=> 2-Methylpropanoyl-CoA + CO2 + NADH + H+ (R01210, EC 1.2.1.25). Catalysed by dihydrolipoyl dehydrogenase: lpdA.
- 2-Oxobutanoate <=> (S)-2-Aminobutanoate. (S)-2-Aminobutanoate + 2-Oxoglutarate <=> 2-Oxobutanoate + L-Glutamate (R10991, EC 2.6.1.42). Catalysed by branched-chain amino acid aminotransferase: AADV58_06095.
- (S)-3-Methyl-2-oxopentanoic acid => (S)-2-Methylbutanoyl-CoA. (S)-3-Methyl-2-oxopentanoic acid + CoA + NAD+ <=> (S)-2-Methylbutanoyl-CoA + CO2 + NADH + H+ (R03171, EC 1.2.1.25). Catalysed by dihydrolipoyl dehydrogenase: lpdA.
- alpha-Isopropylmalate => (2R,3S)-3-Isopropylmalate. (2R,3S)-3-Isopropylmalate <=> alpha-Isopropylmalate (R10170, EC 4.2.1.33). Catalysed by 3-isopropylmalate/(R)-2-methylmalate dehydratase large subunit: leuC; 3-isopropylmalate/(R)-2-methylmalate dehydratase small subunit: leuD.
- (2R,3S)-3-Isopropylmalate => 4-Methyl-2-oxopentanoate. (2R,3S)-3-Isopropylmalate + NAD+ <=> 4-Methyl-2-oxopentanoate + CO2 + NADH + H+ (R10052, EC 1.1.1.85). Catalysed by 3-isopropylmalate dehydrogenase: leuB.
- 4-Methyl-2-oxopentanoate <=> L-Leucine. L-Leucine + 2-Oxoglutarate <=> 4-Methyl-2-oxopentanoate + L-Glutamate (R01090, EC 2.6.1.42). Catalysed by branched-chain amino acid aminotransferase: AADV58_06095.
- 4-Methyl-2-oxopentanoate => 3-Methylbutanoyl-CoA. 4-Methyl-2-oxopentanoate + CoA + NAD+ <=> 3-Methylbutanoyl-CoA + CO2 + NADH + H+ (R01651, EC 1.2.1.25). Catalysed by dihydrolipoyl dehydrogenase: lpdA.
- 2-(2'-Methylthio)ethylmalic acid <=> 3-(2'-Methylthio)ethylmalic acid (R08620, EC 4.2.1.170). Catalysed by 3-isopropylmalate/(R)-2-methylmalate dehydratase large subunit: leuC.
- Links 2-Oxo-5-methylthiopentanoic acid and Homomethionine. 2-Oxo-5-methylthiopentanoic acid + L-Amino acid <=> Homomethionine + 2-Oxo acid (R08622, EC 2.6.1.-). Catalysed by branched-chain amino acid aminotransferase: AADV58_06095.
- 2-(3'-Methylthio)propylmalic acid <=> 3-(3'-Methylthio)propylmalic acid (R08624, EC 4.2.1.170). Catalysed by 3-isopropylmalate/(R)-2-methylmalate dehydratase large subunit: leuC.
- Links 2-Oxo-6-methylthiohexanoic acid and Dihomomethionine. 2-Oxo-6-methylthiohexanoic acid + L-Amino acid <=> Dihomomethionine + 2-Oxo acid (R08626, EC 2.6.1.-). Catalysed by branched-chain amino acid aminotransferase: AADV58_06095.
- 2-(4'-Methylthio)butylmalic acid <=> 3-(4'-Methylthio)butylmalic acid (R08628, EC 4.2.1.170). Catalysed by 3-isopropylmalate/(R)-2-methylmalate dehydratase large subunit: leuC.
- 2-(5'-Methylthio)pentylmalic acid <=> 3-(5'-Methylthio)pentylmalic acid (R08634, EC 4.2.1.170). Catalysed by 3-isopropylmalate/(R)-2-methylmalate dehydratase large subunit: leuC.
- 2-(6'-Methylthio)hexylmalic acid <=> 3-(6'-Methylthio)hexylmalic acid (R08641, EC 4.2.1.170). Catalysed by 3-isopropylmalate/(R)-2-methylmalate dehydratase large subunit: leuC.
- 2-(7'-Methylthio)heptylmalic acid <=> 3-(7'-Methylthio)heptylmalic acid (R08645, EC 4.2.1.170). Catalysed by 3-isopropylmalate/(R)-2-methylmalate dehydratase large subunit: leuC.

The pathway described above: 2-Oxocarboxylic acid metabolism - Azonexus hydrophilus
KEGG pathway ahv01210
Class: Pathway map

2-Oxocarboxylic acids, also called 2-oxo acids and alpha-keto acids, are the most elementary set of metabolites that includes pyruvate (2-oxopropanoate), 2-oxobutanoate, oxaloacetate (2-oxosuccinate) and 2-oxoglutarate. This diagram illustrates the architecture of chain extension and modification reaction modules for 2-oxocarboxylic acids. The chain extension module RM001 is a tricarboxylic pathway where acetyl-CoA derived carbon is used to extend the chain length by one. The chain modification modules RM002 (including RM032) and RM033, together with a reductive amination step (RC00006 or RC00036), generate basic and branched-chain amino acids, respectively. The modification module RM030 is used in the biosynthesis of glucosinolates, a class of plant secondary metabolites, for conversion to oxime followed by addition of thio-glucose moiety. Furthermore, the chain extension from 2-oxoadipate to 2-oxosuberate is followed by coenzyme B biosynthesis in methonogenic archaea.

## Modules complete in this genome
- Valine/isoleucine biosynthesis, pyruvate => valine / 2-oxobutanoate => isoleucine (M00019)
- Ornithine biosynthesis, glutamate => ornithine (M00028)
- Citrate cycle, first carbon oxidation, oxaloacetate => 2-oxoglutarate (M00010)
- Citrate cycle, second carbon oxidation, 2-oxoglutarate => oxaloacetate (M00011)
- Leucine biosynthesis, 2-oxoisovalerate => 2-oxoisocaproate (M00432)
- Pyruvate oxidation, pyruvate => acetyl-CoA (M00307)
